KBase model GCF_000317105.1: Terpenoid backbone biosynthesis
Organism: Oxynema acuminatum PCC 6304
13 reactions and 10 genes.
The model file names no subsystems; reactions are grouped by the subsystem or pathway that their identifiers have in BiGG, VMH, KEGG or MetaCyc, so a group may be only a fragment of its pathway.

- NADPH + H+ + 1-Hydroxy-2-methyl-2-butenyl 4-diphosphate => H2O + NADP + DMAPP in the cytosol. dimethyallyl diphosphate:NADP+ oxidoreductase (EC 1.17.1.2), encoded by OSCIL6304_RS23720. KEGG R07219.
- Isopentenyldiphosphate <=> DMAPP in the cytosol. Isopentenyl-diphosphate delta3-delta2-isomerase (EC 5.3.3.2), encoded by OSCIL6304_RS25865 or OSCIL6304_RS21855. KEGG R01123.
- Isopentenyldiphosphate + DMAPP => PPi + H+ + Geranyldiphosphate in the cytosol. Dimethylallyl-diphosphate:isopentenyl-diphosphate (EC 2.5.1.1), encoded by OSCIL6304_RS24070. KEGG R01658.
- Isopentenyldiphosphate + Geranyldiphosphate => PPi + H+ + Farnesyldiphosphate in the cytosol. Geranyl-diphosphate:isopentenyl-diphosphate geranyltrans-transferase (EC 2.5.1.10), encoded by OSCIL6304_RS20460 or OSCIL6304_RS24070. KEGG R02003.
- Isopentenyldiphosphate + Farnesyldiphosphate => PPi + H+ + Geranylgeranyl diphosphate in the cytosol. trans,trans-Farnesyl-diphosphate:isopentenyl-diphosphate farnesyltranstransferase (EC 2.5.1.29), encoded by OSCIL6304_RS20460. KEGG R02061.
- 8 Isopentenyldiphosphate + Farnesyldiphosphate <=> 8 PPi + 8 H+ + Bactoprenyl diphosphate in the cytosol. Undecaprenyl diphosphate synthase (EC 2.5.1.31), encoded by OSCIL6304_RS25095.
- NADP + 2-C-methyl-D-erythritol4-phosphate <=> NADPH + H+ + 1-deoxy-D-xylulose5-phosphate in the cytosol. 1-Deoxy-D-xylulose-5-phosphate isomeroreductase (EC 1.1.1.267), encoded by OSCIL6304_RS05665. KEGG R05688.
- NADH + H+ + 1-Hydroxy-2-methyl-2-butenyl 4-diphosphate => H2O + NAD + DMAPP in the cytosol. 1-hydroxy-2-methyl-2-(E)-butenyl 4-diphosphate reductase (dmpp) (EC 1.17.1.2), encoded by OSCIL6304_RS23720. KEGG R08210.
- NADH + H+ + 1-Hydroxy-2-methyl-2-butenyl 4-diphosphate => H2O + NAD + Isopentenyldiphosphate in the cytosol. isopentenyl-diphosphate:NAD+ oxidoreductase (EC 1.17.1.2), encoded by OSCIL6304_RS23720. KEGG R08209.
- CTP + 2-C-methyl-D-erythritol4-phosphate <=> PPi + 4--cytidine5-diphospho-2-C-methyl-D-erythritol in the cytosol. CTP: 2-C-Methyl-D-erythritol 4-phosphate cytidylyltransferase (EC 2.7.7.60), encoded by OSCIL6304_RS07065. KEGG R05633.
- ATP + 4--cytidine5-diphospho-2-C-methyl-D-erythritol <=> ADP + H+ + 2-phospho-4--cytidine5-diphospho-2-C-methyl-D-erythritol in the cytosol. ATP:4-(Cytidine 5'-diphospho)-2-C-methyl-D-erythritol 2-phosphotransferase (EC 2.7.1.148), encoded by OSCIL6304_RS18520. KEGG R05634.
- 2-phospho-4--cytidine5-diphospho-2-C-methyl-D-erythritol <=> CMP + 2-C-methyl-D-erythritol2-4-cyclodiphosphate in the cytosol. 2-Phospho-4-(cytidine 5'-diphospho)-2-C-methyl-D-erythritol CMP-lyase (cyclizing) (EC 4.6.1.12), encoded by OSCIL6304_RS24260. KEGG R05637.
- NADPH + H+ + 1-Hydroxy-2-methyl-2-butenyl 4-diphosphate => H2O + NADP + Isopentenyldiphosphate in the cytosol. isopentenyl-diphosphate:NAD(P)+ oxidoreductase (EC 1.17.1.2), encoded by OSCIL6304_RS23720. KEGG R05884.